Exchange and demand reactions in Bacteroides faecis
Subsystem of 674529.0 (lanl/friendlyNets), a genome-scale metabolic model of Bacteroides faecis. It holds 70 reactions.

Boundary reactions, extracellular space, both ways: H+; Adenosine; Fumarate; Urea; Succinate; Pb; Deoxyuridine; PPi; L-Proline; Na+; Cd2+; Cbl; Inosine; H2O; Cytidine; Cu2+; Thymidine; chromate; NH3; K+; Phosphate; Deoxyadenosine; Zn2+; Uridine; Deoxycytidine; Dulcose; Spermidine; Xylose; Butyro-betaine; Deoxyguanosine; Putrescine; Glucuronate; XAN; Deoxyinosine; D-Galacturonate; Fe2+; L-Lactate; BET; Mn2+; Co2+; Guanosine; ARSENOBETAINE; Cl-; Hg2+; D-Malate; crotonobetaine; Mg; L-Fucose; Sulfate; BIOT; Vitamin B12; Uracil; L-Rhamnose; L-Lysine; Adenine; Calomide; Oxalate; Formate; fe3; O2; Methanol; CO2.

Boundary reactions, cytosol, leaves the system: S-Adenosyl-4-methylthio-2-oxobutanoate; Biomass; glycogen(n-1).

Boundary reactions, extracellular space, enters the system: Thiamin; GSH; Ca2+; Heme; 1,2-Diacyl-sn-glycerol dioctadecanoyl.